Lipopolysaccharide Biosynthesis / Recycling in Bacteroides graminisolvens DSM 19988 JCM 15093
Subsystem of EMBL GEMs Bacteroides graminisolvens DSM 19988 JCM 15093, a genome-scale metabolic model of Bacteroides graminisolvens DSM 19988 JCM 15093. It holds 15 reactions and 15 genes.
The model file names no subsystems; reactions are grouped by the subsystem or pathway that their identifiers have in BiGG, VMH, KEGG or MetaCyc, so a group may be only a fragment of its pathway.

reaction | equation | compartment | EC | gene rule | PMID
KDOPS: 3-deoxy -D-manno-octulosonic -acid 8-phosphate synthase | D-Arabinose 5-phosphate + H2O + Phosphoenolpyruvate → 3-Deoxy-D-manno-octulosonate 8-phosphate + Phosphate | cytosol | 2.5.1.55 | WP_034781405.1 | -
KDOPP: 3-deoxy-manno-octulosonate-8-phosphatase | H2O + 3-Deoxy-D-manno-octulosonate 8-phosphate → 3-Deoxy-D-manno-2-octulosonate + Phosphate | cytosol | 3.1.3.45 | WP_024996022.1 | -
KDOCT2: 3-deoxy-manno-octulosonate cytidylyltransferase | CTP + 3-Deoxy-D-manno-2-octulosonate → CMP-3-deoxy-D-manno-octulosonate + Diphosphate | cytosol | 2.7.7.38 | WP_027318241.1 | -
MOAT: 3-deoxy-D-manno-octulosonic acid transferase | CMP-3-deoxy-D-manno-octulosonate + 2,3,2'3'-Tetrakis(beta-hydroxymyristoyl)-D-glucosaminyl-1,6-beta-D-glucosamine 1,4'-bisphosphate → CMP + H+ + KDO-lipid IV(A) | cytosol | 2.4.99.12 | WP_024996916.1 | -
MOAT2: 3-deoxy-D-manno-octulosonic acid transferase | CMP-3-deoxy-D-manno-octulosonate + KDO-lipid IV(A) → CMP + H+ + KDO(2)-lipid IV(A) | cytosol | 2.4.99.13 | WP_024996916.1 | -
EDTXS1: Endotoxin Synthesis (lauroyl transferase) | Dodecanoyl-ACP (n-C12:0ACP) + KDO(2)-lipid IV(A) → Acyl carrier protein + KDO(2)-lipid IV(A) with laurate | cytosol | 2.3.1.241 | WP_034781830.1 | -
UAGAAT: UDP-N-acetylglucosamine acyltransferase | (R)-3-Hydroxytetradecanoyl-[acyl-carrier protein] + UDP-N-acetyl-D-glucosamine ⇌ Acyl carrier protein + UDP-3-O-(3-hydroxytetradecanoyl)-N-acetylglucosamine | cytosol | 2.3.1.129 | WP_027317847.1 or WP_027318099.1 or (WP_024995436.1 and WP_027317847.1) | -
UHGADA: UDP-3-O-acetylglucosamine deacetylase | H2O + UDP-3-O-(3-hydroxytetradecanoyl)-N-acetylglucosamine → Acetate + UDP-3-O-(3-hydroxytetradecanoyl)-D-glucosamine | cytosol | 3.5.1.108 | WP_027317848.1 | -
U23GAAT: UDP-3-O-(3-hydroxymyristoyl)glucosamine acyltransferase | (R)-3-Hydroxytetradecanoyl-[acyl-carrier protein] + UDP-3-O-(3-hydroxytetradecanoyl)-D-glucosamine → Acyl carrier protein + H+ + UDP-2,3-bis(3-hydroxytetradecanoyl)glucosamine | cytosol | 2.3.1.191 | WP_024996301.1 | -
LPADSS: Lipid A disaccaride synthase | 2,3-Bis(3-hydroxytetradecanoyl)-beta-D-glucosaminyl 1-phosphate + UDP-2,3-bis(3-hydroxytetradecanoyl)glucosamine → H+ + Lipid A Disaccharide + UDP | cytosol | 2.4.1.182 | WP_024995882.1 | -
TDSK: Tetraacyldisaccharide 4'kinase | ATP + Lipid A Disaccharide → ADP + H+ + 2,3,2'3'-Tetrakis(beta-hydroxymyristoyl)-D-glucosaminyl-1,6-beta-D-glucosamine 1,4'-bisphosphate | cytosol | 2.7.1.130 | WP_027318190.1 | -
USHD: UDP-sugar hydrolase | H2O + UDP-2,3-bis(3-hydroxytetradecanoyl)glucosamine → 2 H+ + 2,3-Bis(3-hydroxytetradecanoyl)-beta-D-glucosaminyl 1-phosphate + UMP | cytosol | 3.6.1.54 | WP_024995300.1 | -
EDTXS2: Endotoxin Synthesis (myristoyl transferase) | KDO(2)-lipid IV(A) with laurate + Myristoyl-ACP (n-C14:0ACP) → Acyl carrier protein + KDO(2)-lipid (A) | cytosol | 2.3.1.243 | - | -
LIPAabcpp: Lipid A transport via ABC system (periplasm) | ATP [cytosol] + H2O [cytosol] + KDO(2)-lipid (A) [cytosol] → ADP [cytosol] + H+ [cytosol] + Phosphate [cytosol] + KDO(2)-lipid (A) [periplasm] | several | - | WP_024996666.1 or WP_027318138.1 | -
LIPAtex: Lipid A transport via vector (periplasm to extracellular) | KDO(2)-lipid (A) [periplasm] → KDO(2)-lipid (A) [extracellular space] | several | - | - | -

Genes: WP_034781830.1, WP_027318241.1, WP_024996022.1, WP_034781405.1, WP_024996666.1, WP_027318138.1, WP_024995882.1, WP_024996916.1, WP_027318190.1, WP_024996301.1, WP_027317847.1, WP_027318099.1, WP_024995436.1, WP_027317848.1, WP_024995300.1